Tropane, piperidine and pyridine alkaloid biosynthesis in Chlamydia trachomatis L2b/UCH-2
Subsystem of Path2Models BMID000000142611, a genome-scale metabolic model of Chlamydia trachomatis L2b/UCH-2. It holds 1 reaction and 1 gene.
The model assigns no subsystems; reactions are grouped by the KEGG pathway of their KEGG reaction, so a group may be only a fragment of its pathway. Arrows are two-way because the pipeline did not curate directions.

- 2-oxoglutarate + L-phenylalanine <-> keto-phenylpyruvate + L-glutamate in the intracellular. L-Phenylalanine:2-oxoglutarate aminotransferase (EC 2.6.1.1, 2.6.1.24, 2.6.1.42, 2.6.1.5, 2.6.1.57, 2.6.1.58, 2.6.1.60, 2.6.1.7, 2.6.1.9), encoded by MetaCyc_GJU4_672_MONOMER. KEGG R00694.